Lipopolysaccharide Biosynthesis / Recycling in an organism or community that the file does not name
Subsystem of bin_36_metaspades (gzampieri/coco_paper), a genome-scale metabolic model of an organism or community that the file does not name. It holds 57 reactions and 22 genes.
The model file names no subsystems; reactions are grouped by the subsystem or pathway that their identifiers have in BiGG, VMH, KEGG or MetaCyc, so a group may be only a fragment of its pathway.

reaction | equation | compartment | EC | gene rule | PMID
KDO(2)-lipid IV A transport via ABC system (periplasm to extracellular) | ATP [cytosol] + H2O [cytosol] + KDO(2)-lipid IV(A) [periplasm] => ADP [cytosol] + H+ [cytosol] + Phosphate [cytosol] + KDO(2)-lipid IV(A) [extracellular space] | several | - | bin_36_metaspades__2_113 or (bin_36_metaspades__2_113 and bin_36_metaspades__2_213) | -
3-deoxy -D-manno-octulosonic -acid 8-phosphate synthase | D-Arabinose 5-phosphate + H2O + Phosphoenolpyruvate => 3-Deoxy-D-manno-octulosonate 8-phosphate + Phosphate | cytosol | 2.5.1.55 | bin_36_metaspades__2_205 | -
3-deoxy-manno-octulosonate-8-phosphatase | H2O + 3-Deoxy-D-manno-octulosonate 8-phosphate => 3-Deoxy-D-manno-2-octulosonate + Phosphate | cytosol | 3.1.3.45 | bin_36_metaspades__2_214 | -
3-deoxy-manno-octulosonate cytidylyltransferase | CTP + 3-Deoxy-D-manno-2-octulosonate => CMP-3-deoxy-D-manno-octulosonate + Diphosphate | cytosol | 2.7.7.38 | bin_36_metaspades__2_206 | -
3-deoxy-D-manno-octulosonic acid transferase | CMP-3-deoxy-D-manno-octulosonate + 2,3,2'3'-Tetrakis(beta-hydroxymyristoyl)-D-glucosaminyl-1,6-beta-D-glucosamine 1,4'-bisphosphate => CMP + H+ + KDO-lipid IV(A) | cytosol | 2.4.99.12 | bin_36_metaspades__2_203 | -
3-deoxy-D-manno-octulosonic acid transferase | CMP-3-deoxy-D-manno-octulosonate + KDO-lipid IV(A) => CMP + H+ + KDO(2)-lipid IV(A) | cytosol | 2.4.99.13 | bin_36_metaspades__2_203 | -
Endotoxin Synthesis (lauroyl transferase) | Dodecanoyl-ACP (n-C12:0ACP) + KDO(2)-lipid IV(A) => Acyl carrier protein + KDO(2)-lipid IV(A) with laurate | cytosol | 2.3.1.241 | bin_36_metaspades__2_343 | -
UDP-N-acetylglucosamine acyltransferase | (R)-3-Hydroxytetradecanoyl-[acyl-carrier protein] + UDP-N-acetyl-D-glucosamine <=> Acyl carrier protein + UDP-3-O-(3-hydroxytetradecanoyl)-N-acetylglucosamine | cytosol | 2.3.1.129 | bin_36_metaspades__2_215 or bin_36_metaspades__3_298 | -
UDP-2-N-acetylglucose-2,3-diamine acyltransferase | (R)-3-Hydroxytetradecanoyl-[acyl-carrier protein] + UDP-2-N-acetylglucose-2,3-diamine <=> Acyl carrier protein + H+ + UDP-3-N-(3-hydroxytetradecanoyl)-2-N-acetylglucosediamine | cytosol | - | - | -
UDP-3-N-2-N-acetylglucosediamine deacetylase | H2O + UDP-3-N-(3-hydroxytetradecanoyl)-2-N-acetylglucosediamine => Acetate + UDP-3-N-(3-hydroxytetradecanoyl)-glucose-2,3-diamine | cytosol | - | - | -
UDP-3-N-(3-hydroxymyristoyl)glucosediamine 2-N-acyltransferase | (R)-3-Hydroxytetradecanoyl-[acyl-carrier protein] + UDP-3-N-(3-hydroxytetradecanoyl)-glucose-2,3-diamine => Acyl carrier protein + H+ + UDP-2,3-bis(3-hydroxytetradecanoyl)glucosediamine | cytosol | - | bin_36_metaspades__2_218 | -
Lipid A disaccaride synthase (glucosediaminyl) | 2,3-Bis(3-hydroxytetradecanoyl)-beta-D-glucosediamine 1-phosphate + UDP-2,3-bis(3-hydroxytetradecanoyl)glucosediamine => H+ + UDP + Lipid A Disaccharide (glucosediaminyl) | cytosol | - | - | -
Tetraacyldisaccharide 4'kinase (glucosediaminyl) | ATP + Lipid A Disaccharide (glucosediaminyl) => ADP + H+ + 2,3,2'3'-Tetrakis(beta-hydroxymyristoyl)-D-glucosaminyl-1,6-beta-D-glucosediaminyl 1,4'-bisphosphate | cytosol | - | bin_36_metaspades__2_207 | -
3-deoxy-D-manno-octulosonic acid transferase (glucosediaminyl) | CMP-3-deoxy-D-manno-octulosonate + 2,3,2'3'-Tetrakis(beta-hydroxymyristoyl)-D-glucosaminyl-1,6-beta-D-glucosediaminyl 1,4'-bisphosphate => CMP + H+ + KDO-lipid IV(A) (glucosediaminyl) | cytosol | - | bin_36_metaspades__2_203 | -
3-deoxy-D-manno-octulosonic acid transferase (glucosediaminyl) | CMP-3-deoxy-D-manno-octulosonate + KDO-lipid IV(A) (glucosediaminyl) => CMP + H+ + KDO(2)-lipid IV(A) (glucosediaminyl) | cytosol | - | bin_36_metaspades__2_203 | -
Endotoxin Synthesis (lauroyl transferase) (glucosediaminyl) | Dodecanoyl-ACP (n-C12:0ACP) + KDO(2)-lipid IV(A) (glucosediaminyl) => Acyl carrier protein + KDO(2)-lipid IV(A) with laurate (glucosediaminyl) | cytosol | - | bin_36_metaspades__2_343 | -
Endotoxin Synthesis (myristoyl transferase) (glucosediaminyl) | Myristoyl-ACP (n-C14:0ACP) + KDO(2)-lipid IV(A) with laurate (glucosediaminyl) => Acyl carrier protein + KDO(2)-lipid (A) (glucosediaminyl) | cytosol | - | - | -
Heptosyltransferase I (LPS core synthesis) (glucosediaminyl) | ADP-L-glycero-D-manno-heptose + KDO(2)-lipid (A) (glucosediaminyl) => ADP + H+ + Heptosyl-kdo2-lipidA (glucosediaminyl) | cytosol | - | bin_36_metaspades__3_350 | -
Heptosyltransferase II (LPS core synthesis) (glucosediaminyl) | ADP-L-glycero-D-manno-heptose + Heptosyl-kdo2-lipidA (glucosediaminyl) => ADP + H+ + Heptosyl-heptosyl-kdo2-lipidA (glucosediaminyl) | cytosol | - | bin_36_metaspades__3_347 | -
Glucosyltransferase (LPS core synthesis) (glucosediamine) (glucosyl-(1->4Hep1)-heptosyl-(1->3)-heptosyl-(1->5)-kdo2-lipidA) | UDPglucose + Heptosyl-heptosyl-kdo2-lipidA (glucosediaminyl) => H+ + UDP + Glucosyl-heptosyl-heptosyl-kdo2-lipidA (glucosediamine) | cytosol | - | - | -
Heptosyltransferase (LPS core synthesis) (glucosediamine) (heptosyl-(1->3Hep2)-glucosyl-(1->4Hep1)-heptosyl-(1->3)-heptosyl-(1->5)-kdo2-lipidA) | ADP-L-glycero-D-manno-heptose + Glucosyl-heptosyl-heptosyl-kdo2-lipidA (glucosediamine) => ADP + H+ + Heptosyl-glucosyl-heptosyl-heptosyl-kdo2-lipidA (glucosediamine) | cytosol | - | - | -
Geobacter metallireucens modelified lipid A transport via ABC system (periplasm) | ATP [cytosol] + H2O [cytosol] + Heptosyl-glucosyl-heptosyl-heptosyl-kdo2-lipidA (glucosediamine) [cytosol] => ADP [cytosol] + H+ [cytosol] + Phosphate [cytosol] + Heptosyl-glucosyl-heptosyl-heptosyl-kdo2-lipidA (glucosediamine) [periplasm] | several | - | bin_36_metaspades__2_209 | -
4-amino-4-deoxy-L-arabinotransferase (LPS lipid A modification, periplasmic face of membrane)) | Undecaprenyl phosphate-4-amino-4-deoxy-L-arabinose + Heptosyl-glucosyl-heptosyl-heptosyl-kdo2-lipidA (glucosediamine) => Undecaprenyl phosphate + 4-Amino-4-deoxy-L-arabinose modified core oligosaccharide lipid A (G. metallireducens, variant 2) | periplasm | - | - | -
G. metallireducens core lipid A transport via ABC system (periplasm to extracellular) | ATP [cytosol] + H2O [cytosol] + 4-Amino-4-deoxy-L-arabinose modified core oligosaccharide lipid A (G. metallireducens, variant 2) [periplasm] => ADP [cytosol] + H+ [cytosol] + Phosphate [cytosol] + 4-Amino-4-deoxy-L-arabinose modified core oligosaccharide lipid A (G. metallireducens, variant 2) [extracellular space] | several | - | bin_36_metaspades__2_113 and bin_36_metaspades__2_213 | -
Undecaprenyl phosphate transport (cytoplasm to periplasm) | Undecaprenyl phosphate [periplasm] => Undecaprenyl phosphate [cytosol] | several | - | - | -
Undecaprenyl phosphate-L-Ara4FN transferase | Undecaprenyl phosphate + Uridine 5''-diphospho-{beta}-4-deoxy-4-formamido-L-arabinose => Undecaprenyl phosphate-4-amino-4-formyl-L-arabinose + UDP | cytosol | - | bin_36_metaspades__1_291 | -
Undecaprenyl phosphate-L-Ara4FN formylase | H2O + Undecaprenyl phosphate-4-amino-4-formyl-L-arabinose => Formate + Undecaprenyl phosphate-4-amino-4-deoxy-L-arabinose | cytosol | - | - | -
Transport (cytoplasm to periplasm) | Undecaprenyl phosphate-4-amino-4-deoxy-L-arabinose [cytosol] => Undecaprenyl phosphate-4-amino-4-deoxy-L-arabinose [periplasm] | several | - | - | -
4-amino-4-deoxy-L-arabinotransferase (LPS lipid A modification, periplasmic face of membrane)) | Undecaprenyl phosphate-4-amino-4-deoxy-L-arabinose + Heptosyl-glucosyl-heptosyl-heptosyl-kdo2-lipidA => Undecaprenyl phosphate + 4-Amino-4-deoxy-L-arabinose modified core oligosaccharide lipid A (G. metallireducens, variant 1) | periplasm | - | - | -
G. metallireducens core lipid A transport via ABC system (periplasm to extracellular) | ATP [cytosol] + H2O [cytosol] + 4-Amino-4-deoxy-L-arabinose modified core oligosaccharide lipid A (G. metallireducens, variant 1) [periplasm] => ADP [cytosol] + H+ [cytosol] + Phosphate [cytosol] + 4-Amino-4-deoxy-L-arabinose modified core oligosaccharide lipid A (G. metallireducens, variant 1) [extracellular space] | several | - | bin_36_metaspades__2_113 and bin_36_metaspades__2_213 | -
UDP-N-2,N-3-di-(3-hydroxyacyl)glucosediamine pyrophosphatase | H2O + UDP-2,3-bis(3-hydroxytetradecanoyl)glucosediamine => 2 H+ + UMP + 2,3-Bis(3-hydroxytetradecanoyl)-beta-D-glucosediamine 1-phosphate | cytosol | - | - | -
UDP-3-O-acetylglucosamine deacetylase | H2O + UDP-3-O-(3-hydroxytetradecanoyl)-N-acetylglucosamine => Acetate + UDP-3-O-(3-hydroxytetradecanoyl)-D-glucosamine | cytosol | 3.5.1.108 | bin_36_metaspades__2_217 | -
UDP-3-O-(3-hydroxymyristoyl)glucosamine acyltransferase | (R)-3-Hydroxytetradecanoyl-[acyl-carrier protein] + UDP-3-O-(3-hydroxytetradecanoyl)-D-glucosamine => Acyl carrier protein + H+ + UDP-2,3-bis(3-hydroxytetradecanoyl)glucosamine | cytosol | 2.3.1.191 | bin_36_metaspades__2_218 | -
Lipid A disaccaride synthase | 2,3-Bis(3-hydroxytetradecanoyl)-beta-D-glucosaminyl 1-phosphate + UDP-2,3-bis(3-hydroxytetradecanoyl)glucosamine => H+ + Lipid A Disaccharide + UDP | cytosol | 2.4.1.182 | bin_36_metaspades__2_211 | -
Tetraacyldisaccharide 4'kinase | ATP + Lipid A Disaccharide => ADP + H+ + 2,3,2'3'-Tetrakis(beta-hydroxymyristoyl)-D-glucosaminyl-1,6-beta-D-glucosamine 1,4'-bisphosphate | cytosol | 2.7.1.130 | bin_36_metaspades__2_207 | -
UDP-sugar hydrolase | H2O + UDP-2,3-bis(3-hydroxytetradecanoyl)glucosamine => 2 H+ + 2,3-Bis(3-hydroxytetradecanoyl)-beta-D-glucosaminyl 1-phosphate + UMP | cytosol | 3.6.1.54 | - | -
Endotoxin Synthesis (myristoyl transferase) | KDO(2)-lipid IV(A) with laurate + Myristoyl-ACP (n-C14:0ACP) => Acyl carrier protein + KDO(2)-lipid (A) | cytosol | 2.3.1.243 | - | -
Heptosyltransferase I (LPS core synthesis) | ADP-L-glycero-D-manno-heptose + KDO(2)-lipid (A) => ADP + H+ + Heptosyl-kdo2-lipidA | cytosol | 2.4 | bin_36_metaspades__3_350 | -
Heptosyltransferase II (LPS core synthesis) | ADP-L-glycero-D-manno-heptose + Heptosyl-kdo2-lipidA => ADP + H+ + Heptosyl-heptosyl-kdo2-lipidA | cytosol | 2 | bin_36_metaspades__3_347 | -
Glucosyltransferase (LPS core synthesis) (glucosyl-(1->4Hep1)-heptosyl-(1->3)-heptosyl-(1->5)-kdo2-lipidA) | Heptosyl-heptosyl-kdo2-lipidA + UDPglucose => H+ + UDP + Glucosyl-heptosyl-heptosyl-kdo2-lipidA | cytosol | - | - | -
Heptosyltransferase (LPS core synthesis) (heptosyl-(1->3Hep2)-glucosyl-(1->4Hep1)-heptosyl-(1->3)-heptosyl-(1->5)-kdo2-lipidA) | ADP-L-glycero-D-manno-heptose + Glucosyl-heptosyl-heptosyl-kdo2-lipidA => ADP + H+ + Heptosyl-glucosyl-heptosyl-heptosyl-kdo2-lipidA | cytosol | - | - | -
Geobacter metallireucens modelified lipid A transport via ABC system (periplasm) | ATP [cytosol] + H2O [cytosol] + Heptosyl-glucosyl-heptosyl-heptosyl-kdo2-lipidA [cytosol] => ADP [cytosol] + H+ [cytosol] + Phosphate [cytosol] + Heptosyl-glucosyl-heptosyl-heptosyl-kdo2-lipidA [periplasm] | several | - | bin_36_metaspades__2_209 | -
Lipid A transport via ABC system (periplasm) | ATP [cytosol] + H2O [cytosol] + KDO(2)-lipid (A) [cytosol] => ADP [cytosol] + H+ [cytosol] + Phosphate [cytosol] + KDO(2)-lipid (A) [periplasm] | several | - | bin_36_metaspades__2_209 | -
Lipid A transport via ABC system (periplasm to extracellular) | ATP [cytosol] + H2O [cytosol] + KDO(2)-lipid (A) [periplasm] => ADP [cytosol] + H+ [cytosol] + Phosphate [cytosol] + KDO(2)-lipid (A) [extracellular space] | several | - | bin_36_metaspades__2_113 or (bin_36_metaspades__2_113 and bin_36_metaspades__2_213) | -
Phosphoethanolamine transferase (c-C16:1) | KDO(2)-lipid (A) + Phosphatidylethanolamine (dihexadec-9enoyl, n-C16:1) => 1,2-Diacyl-sn-glycerol (dihexadec-9-enoyl, n-C16:1) + Phosphoethanolamine KDO(2)-lipid (A) | periplasm | - | - | -
Phosphoethanolamine lipid A transport via ABC system (periplasm to extracellular) | ATP [cytosol] + H2O [cytosol] + Phosphoethanolamine KDO(2)-lipid (A) [periplasm] => ADP [cytosol] + H+ [cytosol] + Phosphate [cytosol] + Phosphoethanolamine KDO(2)-lipid (A) [extracellular space] | several | - | bin_36_metaspades__2_113 | -
Phosphoethanolamine transferase (c-C16:1) | KDO(2)-lipid (A) + Phosphatidylethanolamine (dioctadec-11-enoyl, n-C18:1) => 1,2-Diacyl-sn-glycerol (dioctadec-11-enoyl, n-C18:1) + Phosphoethanolamine KDO(2)-lipid (A) | periplasm | - | - | -
Sedoheptulose 7-phosphate isomerase | Sedoheptulose 7-phosphate => D-Glycero-D-manno-heptose 7-phosphate | cytosol | 5.3.1.28 | - | -
D-glycero-D-manno-heptose 7-phosphate kinase | ATP + D-Glycero-D-manno-heptose 7-phosphate => ADP + D-Glycero-D-manno-heptose 1,7-bisphosphate + H+ | cytosol | - | bin_36_metaspades__1_379 | -
D-glycero-D-manno-heptose 1,7-bisphosphate phosphatase | D-Glycero-D-manno-heptose 1,7-bisphosphate + H2O => D-Glycero-D-manno-heptose 1-phosphate + Phosphate | cytosol | - | - | -
D-glycero-D-manno-hepose 1-phosphate adenyltransferase | ATP + D-Glycero-D-manno-heptose 1-phosphate + H+ => ADP-D-glycero-D-manno-heptose + Diphosphate | cytosol | 2.7.7.70 | bin_36_metaspades__1_379 | -
ADP-D-glycero-D-manno-heptose epimerase | ADP-D-glycero-D-manno-heptose => ADP-L-glycero-D-manno-heptose | cytosol | 5.1.3.20 | - | -
UDP-N-acetylglucosamine 3-dehydrogenase, NAD-dependent | Nicotinamide adenine dinucleotide + UDP-N-acetyl-D-glucosamine <=> H+ + Nicotinamide adenine dinucleotide - reduced + UDP-2-acetamido-2-deoxy-alpha-D-ribo-hexopyranos-3-ulose | cytosol | - | bin_36_metaspades__3_185 | -
UDP-2-acetamido-2-deoxy-alpha-D-ribo-hexopyranos-3-ulose 3-aminotransferase | L-Glutamate + UDP-2-acetamido-2-deoxy-alpha-D-ribo-hexopyranos-3-ulose <=> 2-Oxoglutarate + UDP-2-N-acetylglucose-2,3-diamine | cytosol | - | bin_36_metaspades__1_384 | -
UDP-4''-ketopentose:UDP-4-amino-4-deoxy-L-arabinose aminotransferase | L-Glutamate + UDP-4-keto-pyranose <=> 2-Oxoglutarate + Uridine 5''-diphospho-{beta}-4-deoxy-4-amino-L-arabinose | cytosol | 2.6.1.87 | bin_36_metaspades__2_2 or bin_36_metaspades__2_201 | -
UDP-L-Ara4N formyltransferase | 10-Formyltetrahydrofolate + Uridine 5''-diphospho-{beta}-4-deoxy-4-amino-L-arabinose => H+ + 5,6,7,8-Tetrahydrofolate + Uridine 5''-diphospho-{beta}-4-deoxy-4-formamido-L-arabinose | cytosol | 2.1.2.13 | - | -
UDP-glucuronate C-4'' decarboxylase | Nicotinamide adenine dinucleotide + UDP-D-glucuronate => CO2 + Nicotinamide adenine dinucleotide - reduced + UDP-4-keto-pyranose | cytosol | 1.1.1.305 | - | -